Various types of N-glycan biosynthesis in Rhodotorula toruloides NP11
Subsystem of Rhodosporidium toruloides-GEM_v1.3.0 (SysBioChalmers/MESBcourse), a genome-scale metabolic model of Rhodotorula toruloides NP11. It holds 5 reactions and 5 genes.
The model file names no subsystems; reactions are grouped by the subsystem or pathway that their identifiers have in BiGG, VMH, KEGG or MetaCyc, so a group may be only a fragment of its pathway.

1. alpha 1,2-mannosyltransferase (r_0192_EXP_1), EC 2.4.1.-
   0.0947188 prot_M7XNF8 [cytoplasm] + beta-D-mannosyldiacetylchitobiosyldiphosphodolichol [Golgi] + GDP-alpha-D-mannose [Golgi] => alpha-D-mannosyl-beta-D-mannosyldiacetylchitobiosyldiphosphodolichol [Golgi] + GDP [Golgi] + H+ [Golgi]
   Genes: RHTO_03188
   Note: Included by getModelFromHomology

2. alpha 1,2-mannosyltransferase (r_0192_EXP_2), EC 2.4.1.-
   1.25954 prot_M7WY37 [cytoplasm] + beta-D-mannosyldiacetylchitobiosyldiphosphodolichol [Golgi] + GDP-alpha-D-mannose [Golgi] => alpha-D-mannosyl-beta-D-mannosyldiacetylchitobiosyldiphosphodolichol [Golgi] + GDP [Golgi] + H+ [Golgi]
   Genes: RHTO_03276
   Note: Included by getModelFromHomology

3. alpha 1,2-mannosyltransferase (r_0192_EXP_3), EC 2.4.1.-
   0.624755 prot_M7WRL1 [cytoplasm] + beta-D-mannosyldiacetylchitobiosyldiphosphodolichol [Golgi] + GDP-alpha-D-mannose [Golgi] => alpha-D-mannosyl-beta-D-mannosyldiacetylchitobiosyldiphosphodolichol [Golgi] + GDP [Golgi] + H+ [Golgi]
   Genes: RHTO_03439
   Note: Included by getModelFromHomology

4. alpha 1,2-mannosyltransferase (r_0192_EXP_4), EC 2.4.1.-
   0.142392 prot_M7X8A4 [cytoplasm] + beta-D-mannosyldiacetylchitobiosyldiphosphodolichol [Golgi] + GDP-alpha-D-mannose [Golgi] => alpha-D-mannosyl-beta-D-mannosyldiacetylchitobiosyldiphosphodolichol [Golgi] + GDP [Golgi] + H+ [Golgi]
   Genes: RHTO_03938
   Note: Included by getModelFromHomology

5. beta-1,4 mannosyltransferase (r_0228), EC 2.4.1.142
   26.7289 prot_M7XRC2 + GDP-alpha-D-mannose + N,N'-diacetylchitobiosyldiphosphodolichol => beta-D-mannosyldiacetylchitobiosyldiphosphodolichol + GDP  (cytoplasm)
   Genes: RHTO_08101
   Note: Included by getModelFromHomology

Genes: RHTO_03188, RHTO_03276, RHTO_03439, RHTO_03938, RHTO_08101